One subsystem of 1796620.0 (lanl/friendlyNets), a genome-scale metabolic model of Acutalibacter muris: 7 reactions and 15 genes.
The model file names no subsystems; reactions are grouped by the subsystem or pathway that their identifiers have in BiGG, VMH, KEGG or MetaCyc, so a group may be only a fragment of its pathway.

- D-methylmalonyl-CoA + H+ -> Propionyl-CoA + CO2 in the cytosol. (S)-methylmalonyl-CoA carboxy-lyase (propanoyl-CoA-forming) (EC 4.1.1.41, 4.1.1.94, 7.2.4.3), encoded by WP_236757277.1.
- CoA + 2-Oxobutyrate <-> Formate + Propionyl-CoA in the cytosol. propanoyl-CoA:formate C-propanoyltransferase (EC 2.3.1.-, 2.3.1.54), encoded by WP_066533446.1 or WP_066533656.1 or WP_066534949.1 or WP_066534681.1.
- Glycerone-phosphate -> 2-Oxopropanal + Phosphate in the cytosol. glycerone-phosphate phosphate-lyase (methylglyoxal-forming) (EC 4.2.3.3), encoded by WP_066539303.1.
- NADPH + H+ + 2-Oxopropanal <-> Acetol + NADP in the cytosol. aldose reductase (methylglyoxal) (EC 1.1.1.-), encoded by WP_066537540.1 or WP_066533849.1 or WP_066534664.1 or WP_066541094.1 or WP_066541078.1.
- Propionyladenylate + CoA -> AMP + H+ + Propionyl-CoA in the cytosol. Propionyladenylate:CoA propionyltransferase (EC 6.2.1.1, 6.2.1.17), encoded by WP_169714856.1.
- 1,2-Propanediol + NAD <-> L-Lactaldehyde + NADH + H+ in the cytosol. Propane-1,2-diol:NAD+ oxidoreductase (EC 1.1.1.77), encoded by WP_084384380.1.
- Propanal + NADH + H+ <-> Optal + NAD in the cytosol. Propane-1,3-diol:NAD+ 1-oxidoreductase (EC 1.1.1.1, 1.1.1.202), encoded by WP_066535059.1 or WP_066536561.1.

Genes: WP_236757277.1, WP_066533446.1, WP_066533656.1, WP_066534949.1, WP_066534681.1, WP_066539303.1, WP_169714856.1, WP_084384380.1, WP_066537540.1, WP_066533849.1, WP_066534664.1, WP_066541094.1, WP_066541078.1, WP_066535059.1, WP_066536561.1

Subsystem: Propanoate metabolism